One subsystem of SRR9274978.asm1 (Gibbons-Lab/2021_microbiome_course_data), a genome-scale metabolic model of an organism or community that the file does not name: 3 reactions and 2 genes.
The model file names no subsystems; reactions are grouped by the subsystem or pathway that their identifiers have in BiGG, VMH, KEGG or MetaCyc, so a group may be only a fragment of its pathway.

1. UDP-N-acetylglucosamine diphosphorylase
   N-Acetyl-D-glucosamine 1-phosphate + UTP + H+ → Diphosphate + UDP-N-acetyl-D-glucosamine  (cytosol)
   Genes: k141_108_570

2. UDP-N-acetylglucosamine 1-carboxyvinyltransferase
   Phosphoenolpyruvate + UDP-N-acetyl-D-glucosamine → Phosphate + UDP-N-acetyl-3-O-(1-carboxyvinyl)-D-glucosamine  (cytosol)
   Genes: k141_104_200

3. UDP-N-acetylglucosamine-N-acetylmuramyl-(pentapeptide)pyrophosphoryl-undecaprenol N-acetylglucosamine transferase
   Undecaprenyl-diphospho-N-acetylmuramoyl-L-alanyl-gamma-D-glutamyl-L-lysyl-D-alanyl-D-alanine + UDP-N-acetyl-D-glucosamine ⇌ Undecaprenyl-diphospho-N-acetylmuramoyl-(N-acetylglucosamine)-L-alanyl-gamma-D-glutamyl-L-lysyl-D-alanyl-D-alanine + UDP + H+  (cytosol)

Subsystem: Cell Wall/Membrane/Envelope Metabolism